Path2Models BMID000000142201: Dioxin degradation
Organism: Thioflavicoccus mobilis 8321
5 reactions and 3 genes.
The model assigns no subsystems; reactions are grouped by the KEGG pathway of their KEGG reaction, so a group may be only a fragment of its pathway. Arrows are two-way because the pipeline did not curate directions.

1. 4-hydroxy-2-oxopentanoate pyruvate-lyase (acetaldehyde-forming), EC 4.1.3.39
   pyruvate + acetaldehyde <=> 4-hydroxy-2-oxopentanoate  (intracellular)
   Genes: Thimo_1223

2. biphenyl,NADH2:oxygen oxidoreductase (2,3-hydroxylating), EC 1.14.12.18
   H(+) + NADH(2-) + biphenyl + dioxygen <=> (1S,2R)-3-phenylcyclohexa-3,5-diene-1,2-diol + NAD(+)  (intracellular)
   Genes: Thimo_1125 or Thimo_2705

3. biphenyl,NADH:oxygen oxidoreductase (2,3-hydroxylating), EC 1.14.12.18
   H(+) + biphenyl + dioxygen + NADPH <=> (1S,2R)-3-phenylcyclohexa-3,5-diene-1,2-diol + NADP(+)  (intracellular)
   Genes: Thimo_1125 or Thimo_2705

4. R05262, EC 1.14.12.18
   H(+) + dioxygen + NADPH + 4-chlorobiphenyl <=> NADP(+) + (1S,2R)-3-(4-chlorophenyl)cyclohexa-3,5-diene-1,2-diol  (intracellular)
   Genes: Thimo_1125 or Thimo_2705

5. biphenyl,NADH:oxygen oxidoreductase (2,3-hydroxylating), EC 1.14.12.18
   H(+) + NADH(2-) + dioxygen + 4-chlorobiphenyl <=> (1S,2R)-3-(4-chlorophenyl)cyclohexa-3,5-diene-1,2-diol + NAD(+)  (intracellular)
   Genes: Thimo_1125 or Thimo_2705